Path2Models BMID000000141230: Retinol metabolism
Organism: Spirosoma linguale (strain ATCC 33905 / DSM 74 / LMG 10896)
3 reactions and 10 genes.
The model assigns no subsystems; reactions are grouped by the KEGG pathway of their KEGG reaction, so a group may be only a fragment of its pathway. Arrows are two-way because the pipeline did not curate directions.

- H(+) + NADH(2-) + retinal ⇌ all-trans-retinol + NAD(+) in the intracellular. retinol:NAD+ oxidoreductase (EC 1.1.1.1, 1.1.1.105), encoded by Slin_3540.
- H(+) + retinal + NADPH ⇌ all-trans-retinol + NADP(+) in the intracellular. retinol: NADP+ oxidoreductase (EC 1.1.1.-, 1.1.1.105, 1.1.1.300), encoded by Slin_3540.
- H2O + all-trans-retinyl palmitate ⇌ H(+) + palmitate + all-trans-retinol in the intracellular. retinyl-palmitate palmitohydrolase (EC 3.1.1.-, 3.1.1.1, 3.1.1.13, 3.1.1.21, 3.1.1.3, 3.1.1.64), encoded by MetaCyc_GHKB_1499_MONOMER or MetaCyc_GHKB_2195_MONOMER or MetaCyc_GHKB_3748_MONOMER or MetaCyc_GHKB_4046_MONOMER or MetaCyc_GHKB_5551_MONOMER or MetaCyc_GHKB_654_MONOMER or MetaCyc_GHKB_1535_MONOMER or MetaCyc_GHKB_1953_MONOMER or MetaCyc_GHKB_4176_MONOMER.